Methionine and cysteine metabolism in Pseudomonas putida F1
Subsystem of AGORA 1.03 Pseudomonas putida F1, a genome-scale metabolic model of Pseudomonas putida F1. It holds 29 reactions and 42 genes.

1. Acireductone Dixoygenase 1 (Homo Sapiens) (DKMPPD2)
   1,2-Dihydroxy-5-(methylthio)pent-1-en-3-one + O2 → 2-keto-4-methylthiobutyrate + Formate + H+  (cytosol)
   Genes: g.1033.peg.3420

2. 2-keto-4-methylthiobutyrate transamination (UNK3), EC 2.6.1.5, 2.6.1.57
   2-keto-4-methylthiobutyrate + L-glutamate(1-) → 2-Oxoglutarate + L-methionine  (cytosol)
   Genes: g.1033.peg.5276

3. Methionine Adenosyltransferase (METAT), EC 2.5.1.6
   ATP + H2O + L-methionine → S-Adenosyl-L-methionine + phosphate + Diphosphate  (cytosol)
   Genes: g.1033.peg.4262

4. Methyltransferase (5MTHCYST)
   5 Methyltetrahydropteroyltri L glutamate + S-Adenosyl-L-homocysteine + H+ ⇌ S-Adenosyl-L-methionine + Tetrahydropteroyltri L glutamate  (cytosol)
   Genes: g.1033.peg.3299 or g.1033.peg.2270

5. homocysteine S-methyltransferase (HCYSMT), EC 2.1.1, 2.1.1.10
   S-Adenosyl-L-methionine + L-homocysteine → S-Adenosyl-L-homocysteine + H+ + L-methionine  (cytosol)
   Genes: 351746.4.peg.679

6. Adenosylhomocysteinase (AHC)
   S-Adenosyl-L-homocysteine + H2O ⇌ Adenosine + L-homocysteine  (cytosol)
   Genes: g.1033.peg.4851 or (g.1033.peg.2922 or g.1033.peg.3825 or g.1033.peg.1821)

7. O-Acetyl-L-homoserine acetate-lyase (AHSERL3)
   O-Acetyl-L-homoserine + Reduced thioredoxin + thiosulfate(2-) ⇌ acetate + H+ + L-homocysteine + Sulfite + Oxidized thioredoxin  (cytosol)
   Genes: 351746.4.peg.1324 or 351746.4.peg.3117 or 351746.4.peg.3140 or 351746.4.peg.3707 or 351746.4.peg.890

8. cysteine synthase (Thiosulfate) (CYSS3r)
   O-Acetyl-L-serine + Reduced thioredoxin + thiosulfate(2-) ⇌ acetate + L-cysteine + H+ + Sulfite + Oxidized thioredoxin  (cytosol)
   Genes: 351746.4.peg.1136 or 351746.4.peg.1301 or 351746.4.peg.4011

9. Cysteine Desulfhydrase (CYSDS), EC 4.4.1.1, 4.4.1.28, 4.4.1.8
   L-cysteine + H2O → Hydrogen sulfide + Ammonium + pyruvate  (cytosol)
   Genes: g.1033.peg.611 or g.1033.peg.778

10. O-acetylhomoserine (thiol)-lyase (AHSERL2), EC 2.5.1.49
   O-Acetyl-L-homoserine + Hydrogen sulfide → acetate + H+ + L-homocysteine  (cytosol)
   Genes: 351746.4.peg.1324 or 351746.4.peg.3117 or 351746.4.peg.3140 or 351746.4.peg.3707 or 351746.4.peg.890

11. Homocysteine Methyltransferase (HCYSMT2), EC 2.1.1.10
   L-homocysteine + S-Methyl-L-methionine → H+ + 2 L-methionine  (cytosol)
   Genes: g.1033.peg.5042

12. Methionine Synthase (METS), EC 2.1.1.13
   5-Methyltetrahydrofolate + L-homocysteine → H+ + L-methionine + 5,6,7,8-Tetrahydrofolate  (cytosol)
   Genes: 351746.4.peg.3269

13. 5 methyltetrahydropteroyltriglutamate homocysteine S methyltransferase (MTHPTGHM)
   5 Methyltetrahydropteroyltri L glutamate + L-homocysteine → L-methionine + Tetrahydropteroyltri L glutamate  (cytosol)
   Genes: 351746.4.peg.3005 or 351746.4.peg.4442

14. cysteine synthase (CYSS), EC 2.5.1.47, 2.5.1.65
   O-Acetyl-L-serine + Hydrogen sulfide → acetate + L-cysteine + H+  (cytosol)
   Genes: 351746.4.peg.1136 or 351746.4.peg.1301 or 351746.4.peg.4011

15. O-Acetyl-L-homoserine succinate-lyase (adding cysteine) (METB1), EC 2.5.1.48
   O-Acetyl-L-homoserine + L-cysteine → acetate + L-cystathionine + H+  (cytosol)
   Genes: 351746.4.peg.680

16. Cystathionine G-Lyase (CYSTGL), EC 4.4.1.1
   L-cystathionine + H2O → 2-Oxobutanoate + L-cysteine + Ammonium  (cytosol)
   Genes: g.1033.peg.611

17. O-succinylhomoserine lyase (elimination), reversible (SHSL4r), EC 2.5.1.48, 4.2.99.9, 4.3.1
   H2O + O-Succinyl-L-homoserine ⇌ 2-Oxobutanoate + H+ + Ammonium + Succinate  (cytosol)
   Genes: g.1033.peg.5051

18. O-succinylhomoserine lyase reversible (SHSL1r)
   L-cysteine + O-Succinyl-L-homoserine ⇌ L-cystathionine + H+ + Succinate  (cytosol)
   Genes: 351746.4.peg.680

19. cystathionine b-lyase (CYSTL), EC 4.4.1.8
   L-cystathionine + H2O → L-homocysteine + Ammonium + pyruvate  (cytosol)
   Genes: 351746.4.peg.1499

20. O-succinylhomoserine lyase (H2S), irreversible (SHSL2), EC 2.5.1.-, 2.5.1.48
   Hydrogen sulfide + O-Succinyl-L-homoserine → H+ + L-homocysteine + Succinate  (cytosol)
   Genes: 351746.4.peg.680

21. sulfite reductase (NADPH2) (SULR), EC 1.8.1.2
   3 H2O + Hydrogen sulfide + 3 NADP+ ⇌ 5 H+ + 3 NADPH + Sulfite  (cytosol)
   Genes: g.1033.peg.1067 and g.1033.peg.2316

22. S-adenosylhomocysteine nucleosidase reversible (AHCYSNS_r), EC 3.2.2.9
   S-Adenosyl-L-homocysteine + H2O ⇌ Adenine + S-Ribosyl-L-homocysteine  (cytosol)
   Genes: g.1033.peg.1355 and g.1033.peg.1355

23. S-ribosylhomocysteine cleavage enzyme (RHCCE), EC 4.4.1.21
   S-Ribosyl-L-homocysteine → 4,5-dihydroxy-2,3-pentanedione + L-homocysteine  (cytosol)

24. homoserine O-trans-acetylase (HSERTA), EC 2.3.1.31
   Acetyl-CoA + L-homoserine ⇌ O-Acetyl-L-homoserine + CoA  (cytosol)
   Genes: 351746.4.peg.4913

25. 3-Mercaptolactate:NAD+ Oxidoreductase (MCLOR)
   3-Mercaptolactate + NAD+ ⇌ H+ + 3-mercaptopyruvate + NADH  (cytosol)
   Genes: g.1033.peg.4003

26. 3-Mercaptopyruvate Sulfurtransferase (MCPST), EC 2.8.1.2
   hydrogen cyanide + 3-mercaptopyruvate → H+ + pyruvate + thiocyanate  (cytosol)
   Genes: g.1033.peg.3688

27. RE3009C
   Phosphoadenosine phosphosulfate + Reduced thioredoxin → 2 H+ + adenosine 3,5-bismonophosphate(4-) + Sulfite + Oxidized thioredoxin  (cytosol)
   Genes: g.1033.peg.2351 and g.1033.peg.2351

28. Serine acetyltransferase (EC 2.3.1.30) (SERATi)
   Acetyl-CoA + L-serine → O-Acetyl-L-serine + CoA  (cytosol)
   Genes: 351746.4.peg.1133 or 351746.4.peg.240 or 351746.4.peg.2536 or 351746.4.peg.405 or 351746.4.peg.855

29. L-Serine Ammonia-Lyase Ec:4.3.1.17 (r0060)
   L-serine → Ammonium + pyruvate  (cytosol)
   Genes: (g.1033.peg.64 or g.1033.peg.2405 or g.1033.peg.1503) and (g.1033.peg.64 or g.1033.peg.1503 or g.1033.peg.2405)